One subsystem of blankName (saracardoso/Metabolic_Models), a genome-scale metabolic model of Homo sapiens: 18 reactions.

1. MAR09725
   NADP+ [cytosol] + NADPH [nucleus] ⇌ NADP+ [nucleus] + NADPH [cytosol]

2. MAR00023
   11-cis-retinol [cytosol] + 18-hydroxy-all-trans-retinoate [cytosol] + 18-hydroxy-all-trans-retinoate [endoplasmic reticulum] + 4-hydroxyvitamin A1 [cytosol] + 4-hydroxyvitamin A1 [endoplasmic reticulum] + 4-OH-13-cis-retinal [cytosol] + 4-OH-13-cis-retinal [endoplasmic reticulum] + 4-OH-retinal [cytosol] + 4-OH-retinal [endoplasmic reticulum] + 4-oxo-13-cis-retinoate [endoplasmic reticulum] + 4-oxo-9-cis-retinal [cytosol] + 4-oxo-9-cis-retinal [endoplasmic reticulum] + 4-oxo-9-cis-retinoyl-beta-glucuronide [cytosol] + 4-oxo-9-cis-retinoyl-beta-glucuronide [endoplasmic reticulum] + 4-oxo-all-trans-retinoate [cytosol] + 4-oxo-all-trans-retinoate [endoplasmic reticulum] + 4-oxoretinol [cytosol] + 5,8-epoxy-13-cis-retinoate [cytosol] + 9-cis-retinol [cytosol] + N-retinylidene-N-retinylethanolamine [cytosol] → vitamin A derivatives [cytosol]

3. MAR00022
   [protein]-N6-(lipoyl)lysine [cytosol] + biotin [cytosol] + CoA [cytosol] + cobamide-coenzyme [mitochondria] + cytochrome-C [mitochondria] + FADH2 [cytosol] + L-carnitine [cytosol] + NADH [cytosol] + NADPH [cytosol] + riboflavin [cytosol] + tetrahydrobiopterin [cytosol] + THF [cytosol] + ubiquinol [mitochondria] + 0.1 vitamin A derivatives [cytosol] + 0.1 vitamin D derivatives [cytosol] + 0.1 vitamin E derivatives [cytosol] → cofactors and vitamins [cytosol]

4. MAR00021
   alanine [cytosol] + arginine [cytosol] + asparagine [cytosol] + aspartate [cytosol] + cholesterol [cytosol] + cholesterol-ester pool [endoplasmic reticulum] + CL pool [cytosol] + cysteine [cytosol] + DNA [nucleus] + DNA-5-methylcytosine [nucleus] + glutamate [cytosol] + glutamine [cytosol] + glycine [cytosol] + histidine [cytosol] + isoleucine [cytosol] + leucine [cytosol] + lipid droplet [cytosol] + lysine [cytosol] + methionine [cytosol] + phenylalanine [cytosol] + phosphatidate-LD-TAG pool [cytosol] + PI pool [cytosol] + proline [cytosol] + RNA [cytosol] + serine [cytosol] + SM pool [cytosol] + threonine [cytosol] + tryptophan [cytosol] + tyrosine [cytosol] + valine [cytosol] + glycogen [cytosol] + cofactors and vitamins [cytosol] → biomass [cytosol] Closed in the default model.

5. HMR Biomass Renal Cancer Reaction, EC 2.5.1.18
   0.0031466 1,2-diacylglycerol-LD-TAG pool [cytosol] + 0.0012642 2-lysolecithin pool [cytosol] + 0.11871 alanine [cytosol] + 0.0009274 arginine [cytosol] + 0.012056 asparagine [cytosol] + 0.69277 aspartate [cytosol] + 0.0082708 cholesterol [cytosol] + 0.0065713 cholesterol-ester pool [endoplasmic reticulum] + 0.00057356 CL pool [cytosol] + 0.0012056 cysteine [cytosol] + 0.007581 DNA [nucleus] + 0.16786 glutamate [cytosol] + 0.19104 glutamine [cytosol] + 0.13911 glycine [cytosol] + 0.028749 histidine [cytosol] + 0.0037096 isoleucine [cytosol] + 0.011129 leucine [cytosol] + 0.009274 lysine [cytosol] + 0.0018548 methionine [cytosol] + 0.017171 PC-LD pool [cytosol] + 0.020051 PE-LD pool [cytosol] + 0.0037096 phenylalanine [cytosol] + 0.016414 phosphatidate-LD-TAG pool [cytosol] + 0.0030972 PI pool [cytosol] + 0.017992 proline [cytosol] + 0.005891 PS-LD pool [cytosol] + 0.0308145 RNA [cytosol] + 0.037096 serine [cytosol] + 0.0024143 SM pool [cytosol] + 0.027482 TAG-LD pool [cytosol] + 0.020403 threonine [cytosol] + 0.0009274 tryptophan [cytosol] + 0.0055644 tyrosine [cytosol] + 0.012056 valine [cytosol] + 0.26551 glycogen [cytosol] + 0.001 cofactors and vitamins [cytosol] + 0.0038601 1-acylglycerol-3P pool [cytosol] → biomass [cytosol] Closed in the default model.

6. MAR00033
   24-oxo-1alpha,23,25-trihydroxyvitamin D3 [cytosol] + 24-oxo-1alpha,23,25-trihydroxyvitamin D3 [mitochondria] + 25-hydroxyvitamin D3-26,23-lactone [cytosol] + 25-hydroxyvitamin D3-26,23-lactone [mitochondria] → vitamin D derivatives [cytosol]

7. MAR00034
   3-carboxy-alpha-chromanol + gamma-CEHC-glucuronide → vitamin E derivatives  (cytosol)

8. MAR00035
   (1aalpha,2beta,3alpha,11calpha)-1a,2,3,11c-tetrahydro-6,11-dimethylbenzo[6,7]phenanthro[3,4-b]oxirene-2,3-diol [cytosol] + (1R)-hydroxy-(2R)-glutathionyl-1,2-dihydronaphthalene [cytosol] + (1S)-hydroxy-(2S)-glutathionyl-1,2-dihydronaphthalene [cytosol] + 1,2-dihydroxy-3,4-epoxy-1,2,3,4-tetrahydronaphthalene [cytosol] + 1,2-naphthoquinone [cytosol] + 1,4-naphthoquinone [cytosol] + 1-naphthylamine [cytosol] + 1-nitro-5,6-dihydroxy-dihydronaphthalene [cytosol] + 1-nitro-5-glutathionyl-6-hydroxy-5,6-dihydronaphthalene [cytosol] + 1-nitro-5-hydroxy-6-glutathionyl-5,6-dihydronaphthalene [cytosol] + 1-nitro-7-glutathionyl-8-hydroxy-7,8-dihydronaphthalene [cytosol] + 1-nitro-7-hydroxy-8-glutathionyl-7,8-dihydronaphthalene [cytosol] + 2,2-dichloro-1,1-ethanediol [cytosol] + 2,3-dihydro-2-S-glutathionyl-3-hydroxy bromobenzene [cytosol] + 2-bromophenol [cytosol] + 3,4-dihydro-3-hydroxy-4-S-glutathionyl bromobenzene [cytosol] + 3-succinoylpyridine [cytosol] + 4-(methylnitrosamino)-1-(1-oxido-3-pyridinyl)-1-butanone [cytosol] + 4-(methylnitrosamino)-1-(3-pyridyl)-1-butanol glucuronide [cytosol] + 4-(methylnitrosamino)-1-(3-pyridyl-N-oxide)-1-butanol [cytosol] + 4,5-dihydro-4-hydroxy-5-S-glutathionyl-benzo[a]pyrene [cytosol] + 4-bromo-3,5-cyclohexadiene-1,2-dione [cytosol] + 6-[2,3-dihydroxy-1-(hydroxymethyl)propyl]-1,2-dihydro-7-hydroxy-9-methoxy-cyclopenta[c][1]benzopyran-3,4-dione [cytosol] + 7,8-dihydro-7-hydroxy-8-S-glutathionyl-benzo[a]pyrene [cytosol] + 7-hydroxymethyl-12-methylbenz[a]anthracene sulfate [cytosol] + 9-hydroxybenzo[a]pyrene-4,5-oxide [cytosol] + aflatoxin B1-endo-8,9-epoxide [cytosol] + aflatoxin B1-exo-8,9-epoxide-GSH [cytosol] + aflatoxin M1-8,9-epoxide [cytosol] + aflatoxin Q1 [cytosol] + benzo[a]pyrene-7,8-dihydrodiol-9,10-oxide [cytosol] + dichloroacetate [cytosol] + gamma-hydroxy-3-pyridinebutanoate [cytosol] + 2 hydrobromic acid [cytosol] + hydrochloride [cytosol] + nitrogen [cytosol] + NNAL-N-glucuronide [cytosol] + N-nitrosomethanamine [cytosol] + S-(1,2-dichlorovinyl)glutathione [cytosol] + S-(2,2-dichloro-1-hydroxy)ethyl glutathione [cytosol] + S-(2-hydroxyethyl)glutathione [cytosol] + trans-5,6-dihydro-5,6-dihydroxy-7,12-dimethylbenz[a]anthracene [cytosol] + trichloroethanol glucuronide [cytosol] → xenobiotics [extracellular]

9. MAR00036
   (11R)-HPETE [cytosol] + (13E)-11alpha-hydroxy-9,15-dioxoprost-13-enoate [cytosol] + (13E)-tetranor-16-carboxy-LTE4 [peroxisome] + (18R)-hydroxy-(5Z,8Z,11Z,14Z,16E)-eicosapentaenoic acid [cytosol] + 10,11-dihydro-12R-hydroxy-LTC4 [cytosol] + 10,11-dihydro-12R-hydroxy-LTC4 [mitochondria] + 10,11-dihydro-12R-hydroxy-LTC4 [peroxisome] + 10-HETE [cytosol] + 10-HETE [endoplasmic reticulum] + 10-hydroxy-octadec-(12Z)-enoate-9-beta-D-glucuronide [cytosol] + 10-hydroxy-octadec-(12Z)-enoate-9-beta-D-glucuronide [endoplasmic reticulum] + 11,12,15-THETA [cytosol] + 11,12-DHET [cytosol] + 11,12-dihydroxy-(5E,7E,9E,14Z)-eicosatetraenoate [cytosol] + 11,14,15-THETA [cytosol] + 11,15-cyclo-8,12,14-trihydroxy-(5Z,9E)-eicosadienoic acid [cytosol] + 11beta-hydroxyandrost-4-ene-3,17-dione [cytosol] + 11beta-hydroxyandrost-4-ene-3,17-dione [mitochondria] + 11beta-hydroxyandrost-4-ene-3,17-dione [endoplasmic reticulum] + 11-dehydro-thromboxane B2 [cytosol] + 11-HETE [cytosol] + 11-HpODE [cytosol] + 11-trans-LTE4 [cytosol] + 12(R)-HPETE [cytosol] + 12(S)-HHT [cytosol] + 12,20-diHETE [cytosol] + 12,20-diHETE [endoplasmic reticulum] + 12,20-dioxo-LTB4 [cytosol] + 12-epi-LTB4 [cytosol] + 12-hetre [cytosol] + 12-hydroperoxyeicosatetraenoate-glyceryl-ester [cytosol] + 12-hydroxy-13-O-D-glucuronoside-octadec-(9Z)-enoate [cytosol] + 12-hydroxy-13-O-D-glucuronoside-octadec-(9Z)-enoate [endoplasmic reticulum] + 12-hydroxy-arachidonate [endoplasmic reticulum] + 12-O-D-glucuronoside-13-hydroxyoctadec-(9Z)-enoate [cytosol] + 12-O-D-glucuronoside-13-hydroxyoctadec-(9Z)-enoate [endoplasmic reticulum] + 12-oxo-10,11-dihydro-20-COOH-LTB4 [cytosol] + 12-oxo-10,11-dihydro-20-COOH-LTB4 [endoplasmic reticulum] + 12-oxo-c-LTB3 [endoplasmic reticulum] + 12-oxoETE [cytosol] + 13(S)-HODE [cytosol] + 13,14-dihydro-15-keto-PGD2 [cytosol] + 13,14-dihydro-lipoxin A4 [cytosol] + 13-cis-retinoyl-beta-D-glucuronide [endoplasmic reticulum] + 13-HETE [cytosol] + 14,15-DHET [cytosol] + 14,15-EET [endoplasmic reticulum] + 15(S)-HEPE [cytosol] + 15(S)-HETrE [cytosol] + 15-deoxy-delta-12,14-PGD2 [cytosol] + 15-deoxy-delta-12,14-PGJ2 [cytosol] + 15-deoxy-PGD2 [cytosol] + 15-epi-lipoxin A4 [cytosol] + 15-epi-lipoxin A4 [peroxisome] + 15-epi-lipoxin A4 [endoplasmic reticulum] + 15-epi-lipoxin A5 [cytosol] + 15-epi-lipoxin A5 [peroxisome] + 15-epi-lipoxin A5 [endoplasmic reticulum] + 15-epi-lipoxin B4 [cytosol] + 15-epi-lipoxin B4 [peroxisome] + 15-epi-lipoxin B4 [endoplasmic reticulum] + 15-epi-lipoxin B5 [cytosol] + 15-epi-lipoxin B5 [peroxisome] + 15-epi-lipoxin B5 [endoplasmic reticulum] + 15-keto-prostaglandin F2alpha [cytosol] + 15-oxo-prostaglandin E2-glyceryl ester [cytosol] + 16(R)-HETE [cytosol] + 16,18-oxo-18-CoA-dinor-LTE4 [peroxisome] + 17-HETE [cytosol] + 18-COOH-LTB4 [mitochondria] + 18-COOH-LTE4 [peroxisome] + 18-HETE [cytosol] + 18-hydroxy-arachidonate [endoplasmic reticulum] + 19(S)-HETE [cytosol] + 20-hydroxy-5S-HETE [cytosol] + 20-hydroxy-LTB5 [cytosol] + 20-hydroxy-LTB5 [endoplasmic reticulum] + 20-OH-hepoxilin A3 [cytosol] + 20-OH-hepoxilin A3 [endoplasmic reticulum] + 20-trihydroxy-LTB4 [cytosol] + 3(S),10(R)-OH-octadeca-6-trans-4,12-cis-trienoate [mitochondria] + 3(S),10(R)-OH-octadeca-6-trans-4,12-cis-trienoate [peroxisome] + 5(S),6(S)-epoxy-15(R)-HEPE [nucleus] + 5(S)-HEPE [peroxisome] + 5(S)-HpEPE [nucleus] + 5,12,18R-TriHEPE [cytosol] + 5,12,20-TriHETE [cytosol] + 5,12-dihydroxy-(6E)-LTB5 [cytosol] + 5,15-DiHETE [cytosol] + 5,6-DHET [cytosol] + 5,6-EET [endoplasmic reticulum] + 5,6-epoxy-(8Z)-tetradecenoic acid [cytosol] + 5-oxo-12(R)-hydroxy-eicosa-(8E,10E,14Z)-trienoyl-CoA [cytosol] + 5-oxo-12(R)-hydroxy-eicosa-(8E,10E,14Z)-trienoyl-CoA [endoplasmic reticulum] + 5-oxo-12(S)-hydroxy-eicosa-(8E,10E,14Z)-trienoyl-CoA [cytosol] + 5-oxo-12(S)-hydroxy-eicosa-(8E,10E,14Z)-trienoyl-CoA [endoplasmic reticulum] + 6,7-dihydro-12-epi-LTB4 [cytosol] + 6,7-dihydro-12-epi-LTB4 [mitochondria] + 6,7-dihydro-12-epi-LTB4 [peroxisome] + 6,7-dihydro-LTB4 [cytosol] + 6,7-dihydro-LTB4 [mitochondria] + 6,7-dihydro-LTB4 [peroxisome] + 6,7-dihydro-LTB4 [endoplasmic reticulum] + 6-oxo-prostaglandin E1 [cytosol] + 6-oxo-prostaglandin F1alpha [endoplasmic reticulum] + 6-trans-12-epi-LTB4 [cytosol] + 6-trans-12-epi-LTB4 [mitochondria] + 6-trans-12-epi-LTB4 [peroxisome] + 6-trans-LTB4 [cytosol] + 6-trans-LTB4 [mitochondria] + 6-trans-LTB4 [peroxisome] + 7-HETE [cytosol] + 8(S)-HETE [cytosol] + 8,9-DHET [cytosol] + 8,9-EET [endoplasmic reticulum] + 8,9-epoxy-(5Z)-tetradecenoic acid [cytosol] + 8-HETE [cytosol] + 9-HETE [cytosol] + hepoxilin A3-c [cytosol] + hepoxilin A3-c [peroxisome] + leukotriene D5 [cytosol] + lipoxin A4 [nucleus] + lipoxin A4 [peroxisome] + lipoxin A4 [endoplasmic reticulum] + lipoxin B4 [peroxisome] + lipoxin B4 [endoplasmic reticulum] + malonic-dialdehyde [cytosol] + N-acetyl-LTE4 [cytosol] + N-acetyl-LTE4 [nucleus] + omega-carboxy-trinor-LTB4 [mitochondria] + omega-carboxy-trinor-LTB4 [peroxisome] + prostaglandin E2 [endoplasmic reticulum] + prostaglandin E3 [nucleus] + prostaglandin H1 [endoplasmic reticulum] + prostaglandin J2 [endoplasmic reticulum] + prostaglandin-PGB2-glyceryl ester [cytosol] + prostaglandin-PGE2-1-glyceryl ester [cytosol] + prostaglandin-PGE2-3-glyceryl ester [cytosol] + S-(11-hydroxy-9-deoxy-delta12-PGD2)-glutathione [cytosol] + S-(11-OH-9-deoxy-delta9,12-PGD2)-glutathione [cytosol] + S-(PGA1)-glutathione [cytosol] + S-(PGA2)-glutathione [cytosol] + S-(PGJ2)-glutathione [cytosol] + trioxilin A3 [cytosol] + trioxilin A3 [peroxisome] + trioxilin A3 [endoplasmic reticulum] + trioxilin B3 [cytosol] → arachidonate derivatives [extracellular]

10. MAR00037
   16alpha-hydroxyestrone [cytosol] + 16alpha-hydroxyestrone [endoplasmic reticulum] + 19-hydroxytestosterone [endoplasmic reticulum] + 21-hydroxyallopregnanolone [cytosol] + 27alpha-hydroxy-7-dehydrocholesterol [cytosol] + 2-hydroxy-17beta-estradiol-1-S-glutathione [cytosol] + 2-hydroxy-17beta-estradiol-1-S-glutathione [mitochondria] + 2-hydroxy-17beta-estradiol-1-S-glutathione [peroxisome] + 2-hydroxy-17beta-estradiol-1-S-glutathione [endoplasmic reticulum] + 2-hydroxy-17beta-estradiol-4-S-glutathione [cytosol] + 2-hydroxy-17beta-estradiol-4-S-glutathione [mitochondria] + 2-hydroxy-17beta-estradiol-4-S-glutathione [peroxisome] + 2-hydroxy-17beta-estradiol-4-S-glutathione [endoplasmic reticulum] + 2-hydroxy-3-methoxy-17beta-estradiol [cytosol] + 2-hydroxy-3-methoxyestrone [cytosol] + 2-hydroxyestradiol-17beta [lysosome] + 2-hydroxyestradiol-17beta [endoplasmic reticulum] + 2-hydroxyestrone-1-S-glutathione [cytosol] + 2-hydroxyestrone-1-S-glutathione [mitochondria] + 2-hydroxyestrone-1-S-glutathione [peroxisome] + 2-hydroxyestrone-1-S-glutathione [endoplasmic reticulum] + 2-hydroxyestrone-4-S-glutathione [cytosol] + 2-hydroxyestrone-4-S-glutathione [mitochondria] + 2-hydroxyestrone-4-S-glutathione [peroxisome] + 2-hydroxyestrone-4-S-glutathione [endoplasmic reticulum] + 2-methoxyestradiol-17beta [cytosol] + 2-methoxyestrone [cytosol] + 2-methoxyestrone [endoplasmic reticulum] + 3alpha,7alpha,12alpha,25-tetrahydroxy-5beta-cholestane-24-one [endoplasmic reticulum] + 3alpha-hydroxy-5alpha-pregnan-20-one [cytosol] + 3-monoiodo-L-thyronine [endoplasmic reticulum] + 3-O-methyldopa [cytosol] + 4-(2-amino-3-hydroxyphenyl)-4-oxobutanoic acid-O-glucoside [cytosol] + 4-(methylnitrosamino)-1-(1-oxido-3-pyridinyl)-1-butanone [cytosol] + 4,6,7-trihydroxy-1,2,3,4-tetrahydroisoquinoline [cytosol] + 4,6-dihydroxyquinoline [cytosol] + 4,8-dihydroxyquinoline [cytosol] + 4-hydroxy-17beta-estradiol-2-S-glutathione [cytosol] + 4-hydroxy-17beta-estradiol-2-S-glutathione [mitochondria] + 4-hydroxy-17beta-estradiol-2-S-glutathione [peroxisome] + 4-hydroxy-17beta-estradiol-2-S-glutathione [endoplasmic reticulum] + 4-hydroxy-2-nonenal [cytosol] + 4-hydroxyestrone-2-S-glutathione [cytosol] + 4-hydroxyestrone-2-S-glutathione [mitochondria] + 4-hydroxyestrone-2-S-glutathione [peroxisome] + 4-hydroxyestrone-2-S-glutathione [endoplasmic reticulum] + 4-methoxy-17beta-estradiol [cytosol] + 4-methoxyestrone [cytosol] + estrone-2,3-semiquinone [endoplasmic reticulum] + estrone-3,4-semiquinone [endoplasmic reticulum] + methaneselenol [cytosol] → steroids [extracellular]

11. Generic Human Biomass Reaction
   0.505626 alanine [cytosol] + 0.35926 arginine [cytosol] + 0.279425 asparagine [cytosol] + 0.352607 aspartate [cytosol] + 20.7045 ATP [cytosol] + 0.020401 cholesterol [cytosol] + 0.011658 CL pool [cytosol] + 0.039036 CTP [cytosol] + 0.046571 cysteine [cytosol] + 0.013183 dATP [nucleus] + 0.009442 dCTP [nucleus] + 0.009898 dGTP [nucleus] + 0.013091 dTTP [nucleus] + 0.275194 glucose-6-phosphate [cytosol] + 0.385872 glutamate [cytosol] + 0.325996 glutamine [cytosol] + 0.538891 glycine [cytosol] + 0.036117 GTP [cytosol] + 20.6508 H2O [cytosol] + 0.126406 histidine [cytosol] + 0.286078 isoleucine [cytosol] + 0.545544 leucine [cytosol] + 0.592114 lysine [cytosol] + 0.153018 methionine [cytosol] + 0.154463 PC-LD pool [cytosol] + 0.055374 PE-LD pool [cytosol] + 0.259466 phenylalanine [cytosol] + 0.023315 PI pool [cytosol] + 0.412484 proline [cytosol] + 0.005829 PS-LD pool [cytosol] + 0.392525 serine [cytosol] + 0.017486 SM pool [cytosol] + 0.31269 threonine [cytosol] + 0.013306 tryptophan [cytosol] + 0.159671 tyrosine [cytosol] + 0.053446 UTP [cytosol] + 0.352607 valine [cytosol] + 0.002914 PG-CL pool [cytosol] → 20.6508 ADP [cytosol] + 20.6508 H+ [cytosol] + 20.6508 Pi [cytosol] + biomass [cytosol] Closed in the default model.

12. Biomass maintenance reaction without replication precursors
   0.50563 alanine + 0.35926 arginine + 0.27942 asparagine + 0.35261 aspartate + 20.7045 ATP + 0.020401 cholesterol + 0.011658 CL pool + 0.039036 CTP + 0.046571 cysteine + 0.27519 glucose-6-phosphate + 0.38587 glutamate + 0.326 glutamine + 0.53889 glycine + 0.036117 GTP + 20.6508 H2O + 0.12641 histidine + 0.28608 isoleucine + 0.54554 leucine + 0.59211 lysine + 0.15302 methionine + 0.15446 PC-LD pool + 0.055374 PE-LD pool + 0.25947 phenylalanine + 0.023315 PI pool + 0.41248 proline + 0.005829 PS-LD pool + 0.39253 serine + 0.017486 SM pool + 0.31269 threonine + 0.013306 tryptophan + 0.15967 tyrosine + 0.053446 UTP + 0.35261 valine + 0.002914 PG-CL pool → 20.6508 ADP + 20.6508 H+ + 20.6508 Pi + biomass  (cytosol) Closed in the default model.

13. Biomass maintenance reaction without replication, transcription, and translation precursors
   20.7045 ATP + 0.020401 cholesterol + 0.011658 CL pool + 0.27519 glucose-6-phosphate + 20.6508 H2O + 0.15446 PC-LD pool + 0.055374 PE-LD pool + 0.023315 PI pool + 0.005829 PS-LD pool + 0.017486 SM pool + 0.002914 PG-CL pool → 20.6508 ADP + 20.6508 H+ + 20.6508 Pi + biomass  (cytosol) Closed in the default model.

14. Protein pool for biomass reaction
   0.0721 glycyl-tRNA(gly) + 0.0801 L-alanyl-tRNA(ala) + 0.0512 L-arginyl-tRNA(arg) + 0.0375 L-asparaginyl-tRNA(asn) + 0.0556 L-aspartyl-tRNA(asp) + 0.0183 L-cysteinyl-tRNA(cys) + 0.0428 L-glutaminyl-tRNA(gln) + 0.0783 L-glutamyl-tRNA(glu) + 0.0228 L-histidyl-tRNA(his) + 0.0442 L-isoleucyl-tRNA(ile) + 0.0911 L-leucyl-tRNA(leu) + 0.0719 L-lysyl-tRNA(lys) + 0.0222 L-methionyl-tRNA(met) + 0.0368 L-phenylalanyl-tRNA(phe) + 0.051 L-prolyl-tRNA(pro) + 0.0661 L-seryl-tRNA(ser) + 0.0535 L-threonyl-tRNA(thr) + 0.0098 L-tryptophanyl-tRNA(trp) + 0.0281 L-tyrosyl-tRNA(tyr) + 0.0667 L-valyl-tRNA(val) → 0.0801 tRNA(ala) + 0.0512 tRNA(arg) + 0.0375 tRNA(asn) + 0.0556 tRNA(asp) + 0.0183 tRNA(cys) + 0.0428 tRNA(gln) + 0.0783 tRNA(glu) + 0.0721 tRNA(gly) + 0.0228 tRNA(his) + 0.0442 tRNA(ile) + 0.0911 tRNA(leu) + 0.0719 tRNA(lys) + 0.0222 tRNA(met) + 0.0368 tRNA(phe) + 0.051 tRNA(pro) + 0.0661 tRNA(ser) + 0.0535 tRNA(thr) + 0.0098 tRNA(trp) + 0.0281 tRNA(tyr) + 0.0667 tRNA(val) + protein pool biomass  (cytosol)

15. Generic human cell biomass reaction
   45 ATP [cytosol] + 0.0267 DNA [nucleus] + 45 H2O [cytosol] + 0.1124 RNA [cytosol] + 0.4062 glycogen [cytosol] + 0.0012 cofactor pool biomass [cytosol] + 5.3375 protein pool biomass [cytosol] + 0.2212 lipid pool biomass [cytosol] + 0.4835 metabolite pool biomass [cytosol] → 45 H+ [cytosol] + 45 Pi [cytosol] + biomass [cytosol]

16. Lipid pool for biomass reaction
   0.1155 cholesterol + 0.0115 cholesterol-ester pool + 0.0205 CL pool + 0.5029 PC-LD pool + 0.1905 PE-LD pool + 0.0692 PI pool + 0.019 PS-LD pool + 0.0613 SM pool + 0.0096 PG-CL pool → lipid pool biomass  (cytosol)

17. Small metabolite pool for biomass reaction
   0.0043 (S)-dihydroorotate + 0.0014 2,3-bisphospho-D-glycerate + 0.0022 3-phospho-D-glycerate + 0.0025 3-phosphoserine + 0.0002 acetyl-CoA + 0.0033 ADP + 0.0046 AKG + 0.0404 alanine + 0.0002 AMP + 0.0015 arginine + 0.0012 asparagine + 0.0865 aspartate + 0.0271 ATP + 0.0034 citrate + 0.0234 CoA + 0.0052 CTP + 0.0005 cysteine + 0.0001 dAMP + 0.0002 dCMP + 0.0094 DHAP + 0.0088 fructose-1,6-bisphosphate + 0.0006 fructose-6-phosphate + 0.0028 fumarate + 0.0008 GAP + 0.0002 GDP + 0.0039 glucose-6-phosphate + 0.3694 glutamate + 0.0998 glutamine + 0.0215 glycine + 0.0001 GMP + 0.0179 GSH + 0.0001 GSSG + 0.0039 GTP + 0.0024 histidine + 0.0002 isocitrate + 0.0102 isoleucine + 0.0102 leucine + 0.0029 lysine + 0.0081 malate + 0.0037 methionine + 0.0029 NAD+ + 0.0004 NADH + 0.0002 NADP+ + 0.0004 NADPH + 0.0049 phenylalanine + 0.0102 phenylpyruvate + 0.0071 proline + 0.034 pyruvate + 0.0002 ribose-5-phosphate + 0.0282 serine + 0.0388 threonine + 0.001 tryptophan + 0.0054 tyrosine + 0.0008 UDP + 0.0088 UDP-glucose + 0.0006 UDP-glucuronate + 0.052 UDP-N-acetylglucosamine + 0.0102 UTP + 0.0088 valine → metabolite pool biomass  (cytosol)

18. Cofactors and vitamins pool for biomass reaction
   0.0345 11-cis-retinol [cytosol] + 0.0172 18-hydroxy-all-trans-retinoate [cytosol] + 0.0172 18-hydroxy-all-trans-retinoate [endoplasmic reticulum] + 0.0172 24-oxo-1alpha,23,25-trihydroxyvitamin D3 [cytosol] + 0.0172 24-oxo-1alpha,23,25-trihydroxyvitamin D3 [mitochondria] + 0.0172 25-hydroxyvitamin D3-26,23-lactone [cytosol] + 0.0172 25-hydroxyvitamin D3-26,23-lactone [mitochondria] + 0.0345 3-carboxy-alpha-chromanol [cytosol] + 0.0172 4-hydroxyvitamin A1 [cytosol] + 0.0172 4-hydroxyvitamin A1 [endoplasmic reticulum] + 0.0172 4-OH-13-cis-retinal [cytosol] + 0.0172 4-OH-13-cis-retinal [endoplasmic reticulum] + 0.0172 4-OH-retinal [cytosol] + 0.0172 4-OH-retinal [endoplasmic reticulum] + 0.0345 4-oxo-13-cis-retinoate [endoplasmic reticulum] + 0.0172 4-oxo-9-cis-retinal [cytosol] + 0.0172 4-oxo-9-cis-retinal [endoplasmic reticulum] + 0.0172 4-oxo-9-cis-retinoyl-beta-glucuronide [cytosol] + 0.0172 4-oxo-9-cis-retinoyl-beta-glucuronide [endoplasmic reticulum] + 0.0172 4-oxo-all-trans-retinoate [cytosol] + 0.0172 4-oxo-all-trans-retinoate [endoplasmic reticulum] + 0.0345 4-oxoretinol [cytosol] + 0.0345 5,8-epoxy-13-cis-retinoate [cytosol] + 0.0345 9-cis-retinol [cytosol] + 0.0345 biotin [cytosol] + 0.0345 cobamide-coenzyme [mitochondria] + 0.0345 FADH2 [cytosol] + 0.0345 gamma-CEHC-glucuronide [cytosol] + 0.0345 heme [mitochondria] + 0.0345 L-carnitine [cytosol] + 0.0345 lipoic acid [cytosol] + 0.0345 N-retinylidene-N-retinylethanolamine [cytosol] + 0.0345 pyridoxal-phosphate [cytosol] + 0.0345 riboflavin [cytosol] + 0.0345 tetrahydrobiopterin [cytosol] + 0.0345 THF [cytosol] + 0.0345 thiamin-PP [cytosol] + 0.0345 ubiquinol [mitochondria] → cofactor pool biomass [cytosol]

Subsystem: Artificial reactions